Gut microbiome atlas model msp_0092: Biotin metabolism
Organism: Sutterella wadsworthensis 1 (metagenomic species pangenome msp_0092)
3 reactions.
The model file names no subsystems; reactions are grouped by the subsystem or pathway that their identifiers have in BiGG, VMH, KEGG or MetaCyc, so a group may be only a fragment of its pathway.

reaction | equation | compartment | EC | gene rule | PMID
Biotin:CoA ligase (AMP-forming) | PPi + Biotinyl-5-AMP → ATP + H+ + BIOT | cytosol | 6.2.1.11, 6.3.4.9, 6.3.4.10, 6.3.4.11, 6.3.4.15 | - | -
S-Adenosyl-L-methionine:8-amino-7-oxononanoate aminotransferase | 7-8-Diaminononanoate + S-Adenosyl-4-methylthio-2-oxobutanoate → S-Adenosyl-L-methionine + 8-Amino-7-oxononanoate | cytosol | 2.6.1.62 | - | -
Biotinyl-5'-AMP:apo-[carboxylase] ligase (AMP-forming) | Biotinyl-5-AMP + Apo-[carboxylase] → AMP + Holo-[carboxylase] | cytosol | 6.3.4.9, 6.3.4.10, 6.3.4.11, 6.3.4.15 | - | -